Beta-alanine metabolism in Enterococcus faecalis TX0031
Subsystem of AGORA2 Enterococcus faecalis TX0031, a genome-scale metabolic model of Enterococcus faecalis TX0031, version 2.01. It holds 5 reactions and 11 genes.

1. Aminobutyraldehyde Dehydrogenase, EC 1.2.1.-, 1.2.1.19, 1.2.1.3
   4-Aminobutanal + H2O + NAD+ -> 4-Aminobutanoate + 2 H+ + NADH  (cytosol)
   Genes: (WP_002357511.1 or WP_002356250.1) or (WP_002381968.1 or HMPREF9502_RS05650)
   Rhea 19108; KEGG R02549; MetaNetX MNXR95191

2. 4-Aminobutyraldehyde:nad[c]+ oxidoreductase, EC 1.2.1.3
   4-Aminobutanal + H2O + NADP+ <-> 4-Aminobutanoate + 2 H+ + NADPH  (cytosol)
   Genes: WP_002356250.1 or WP_002357511.1
   MetaNetX MNXR14923

3. Beta-Aminopropion Aldehyde:NAD+ Oxidoreductase
   beta-Aminopropion aldehyde + H2O + NAD+ -> beta-alanine + 2 H+ + NADH  (cytosol)
   Genes: WP_002356250.1 or WP_002357511.1
   MetaNetX MNXR95891

4. N-(D-1-carboxyethyl)-beta-alanine:NAD+ oxidoreductase(beta-alanine-forming)
   beta-Alanopine + H2O + NAD+ <-> beta-alanine + H+ + NADH + Pyruvate  (cytosol)
   Genes: WP_002357568.1 or WP_002355209.1 or HMPREF9502_RS14490

5. N-Acetyl-beta-alanine amidohydrolase
   H2O + N-Acetyl-beta-alanine <-> Acetate + beta-alanine  (cytosol)
   Genes: WP_002357814.1 or WP_002392674.1 or HMPREF9502_RS09550 or HMPREF9502_RS11325